De Novo Triacylglycerol Biosynthesis TG(10:0/19:0/i-16:0) (SMP0101385, PW102425)

Organism: Mus musculus
Category: Metabolic

Description:
A triglyceride (TG, triacylglycerol, TAG, or triacylglyceride) is an ester derived from glycerol and three fatty acids. Triglycerides are the main constituents of body fat in humans and other animals, as well as vegetable fat. They are also present in the blood to enable the bidirectional transference of adipose fat and blood glucose from the liver, and are a major component of human skin oils (Wikipedia). De novo biosynthesis of triglycerides is also known as the phosphatidic acid pathway, and it is mainly associated with the liver and adipose tissue. All membrane-localized enzymes are coloured dark green in the image. First, dihydroxyacetone phosphate (or glycerone phosphate) from glycolysis is used by the cytosolic enzyme glycerol-3-phosphate dehydrogenase [NAD(+)] to synthesize sn-glycerol 3-phosphate. Second, the mitochondrial outer membrane enzyme glycerol-3-phosphate acyltransferase esterifies an acyl-group to the sn-1 position of sn-glycerol 3-phosphate to form 1-acyl-sn-glycerol 3-phosphate (lysophosphatidic acid or LPA). The next three steps are localized to the endoplasmic reticulum membrane. The enzyme 1-acyl-sn-glycerol-3-phosphate acyltransferase converts LPA into phosphatidic acid (1,2-diacyl-sn-glycerol 3-phosphate) by esterifying an acyl-group to the sn-2 position of the glycerol backbone. Next, magnesium-dependent phosphatidate phosphatase catalyzes the conversion of phosphatidic acid into diacylglycerol. Last, the enzyme diacylglycerol O-acyltransferase synthesizes triacylglycerol from diacylglycerol and a fatty acyl-CoA.

Reactions and transport:
1. NADH + Dihydroxyacetone phosphate + Hydrogen Ion => NAD + Glycerol 3-phosphate; catalyst: Glycerol-3-phosphate dehydrogenase [NAD(+)], cytoplasmic (Gpd1)
2. Decanoyl-CoA + Glycerol 3-phosphate => Coenzyme A + LPA(10:0/0:0); catalyst: Glycerol-3-phosphate acyltransferase 1, mitochondrial (Gpam)
3. Transport: LPA(10:0/0:0) [Mitochondrial Outer Membrane] => LPA(10:0/0:0) [Endoplasmic Reticulum Membrane]
4. Nonadecanoyl-CoA + LPA(10:0/0:0) => Coenzyme A + PA(10:0/19:0); catalyst: 1-acyl-sn-glycerol-3-phosphate acyltransferase beta (Agpat2)
5. Water + PA(10:0/19:0) => Phosphate + DG(10:0/19:0/0:0); catalyst: Phosphatidate phosphatase LPIN1 (Lpin1)
6. Isohexadecanoyl-CoA + DG(10:0/19:0/0:0) => Coenzyme A + TG(10:0/19:0/i-16:0); catalyst: Diacylglycerol O-acyltransferase 1 (Dgat1)

Linked pathways:
Glycolysis via Dihydroxyacetone phosphate

Proteins:
Diacylglycerol O-acyltransferase 1 (Dgat1, Q9Z2A7); Glycerol-3-phosphate acyltransferase 1, mitochondrial (Gpam, Q61586); Phosphatidate phosphatase LPIN1 (Lpin1, Q91ZP3); 1-acyl-sn-glycerol-3-phosphate acyltransferase beta (Agpat2, Q8K3K7); Glycerol-3-phosphate dehydrogenase [NAD(+)], cytoplasmic (Gpd1, P13707)

Metabolites:
Coenzyme A; DG(10:0/19:0/0:0); Decanoyl-CoA; Dihydroxyacetone phosphate; Glycerol 3-phosphate; Hydrogen Ion; Isohexadecanoyl-CoA; LPA(10:0/0:0); NAD; NADH; Nonadecanoyl-CoA; PA(10:0/19:0); Phosphate; TG(10:0/19:0/i-16:0); Water